preQ0 biosynthesis in an organism or community that the file does not name
Subsystem of Generated from BioCyc Pathway/Genome Database (bioasp/shogen), a genome-scale metabolic model of an organism or community that the file does not name. It holds 3 reactions.
The model file names no subsystems; reactions are grouped by the subsystem or pathway that their identifiers have in BiGG, VMH, KEGG or MetaCyc, so a group may be only a fragment of its pathway.

1. 7-carboxy-7-deazaguanine synthase (RXN0-6575)
   6-carboxy-5,6,7,8-tetrahydropterin: C7H8N5O3 -> 7-carboxy-7-deazaguanine: C7H5N4O3 + ammonia: H3N  (CCO-CYTOSOL)

2. 7-carboxy-7-carbaguanine:ammonia ligase (ADP-forming) (RXN-12093)
   7-carboxy-7-deazaguanine: C7H5N4O3 + ammonia: H3N + ATP: C10H12N5O13P3 -> preQ0: C7H5N5O + ADP: C10H12N5O10P2 + phosphate: HO4P + H2O: H2O  (CCO-CYTOSOL)

3. 6-carboxytetrahydropterin synthase (RXN0-5507)
   7,8-dihydroneopterin triphosphate: C9H12N5O13P3 + H2O: H2O -> 2 H+: H + 6-carboxy-5,6,7,8-tetrahydropterin: C7H8N5O3 + PPPi: O10P3 + acetaldehyde: C2H4O  (CCO-CYTOSOL)